Transport, periplasmatic in Escherichia coli 1 2264 (part 2 of 6)
Subsystem of AGORA2 Escherichia coli 1 2264, a genome-scale metabolic model of Escherichia coli 1 2264, version 2.01. It holds 1159 reactions.

reaction | equation | compartment | EC | gene rule | PMID
L-alanyl-L-aspartate transport via ABC system, periplasmatic | L-alanyl-L-aspartate [periplasm] + ATP [cytosol] + H2O [cytosol] -> ADP [cytosol] + L-alanyl-L-aspartate [cytosol] + H+ [cytosol] + phosphate [cytosol] | several | - | - | -
L-alanyl-L-glutamine diffusion extracellular to periplasm | L-alanyl-L-glutamine [extracellular space] <-> L-alanyl-L-glutamine [periplasm] | several | - | - | -
L-alanyl-L-glutamine transport via ABC system, periplasmatic | L-alanyl-L-glutamine [periplasm] + ATP [cytosol] + H2O [cytosol] -> ADP [cytosol] + L-alanyl-L-glutamine [cytosol] + H+ [cytosol] + phosphate [cytosol] | several | - | - | -
L-alanyl-L-glutamate diffusion extracellular to periplasm | L-alanyl-L-glutamate [extracellular space] <-> L-alanyl-L-glutamate [periplasm] | several | - | - | -
L-alanyl-L-glutamate transport via ABC system, periplasmatic | L-alanyl-L-glutamate [periplasm] + ATP [cytosol] + H2O [cytosol] -> ADP [cytosol] + L-alanyl-L-glutamate [cytosol] + H+ [cytosol] + phosphate [cytosol] | several | - | - | -
L-alanylglycine diffusion extracellular to periplasm | L-alanylglycine [extracellular space] <-> L-alanylglycine [periplasm] | several | - | - | -
L-alanylglycine transport via ABC system, periplasmatic | L-alanylglycine [periplasm] + ATP [cytosol] + H2O [cytosol] -> ADP [cytosol] + L-alanylglycine [cytosol] + H+ [cytosol] + phosphate [cytosol] | several | - | - | -
L-alanyl-L-histidine diffusion extracellular to periplasm | L-alanyl-L-histidine [extracellular space] <-> L-alanyl-L-histidine [periplasm] | several | - | - | -
L-alanyl-L-histidine transport via ABC system, periplasmatic | L-alanyl-L-histidine [periplasm] + ATP [cytosol] + H2O [cytosol] -> ADP [cytosol] + L-alanyl-L-histidine [cytosol] + H+ [cytosol] + phosphate [cytosol] | several | - | - | -
L-alanyl-L-leucine diffusion extracellular to periplasm | L-alanyl-L-leucine [extracellular space] <-> L-alanyl-L-leucine [periplasm] | several | - | - | -
L-alanyl-L-leucine transport via ABC system, periplasmatic | L-alanyl-L-leucine [periplasm] + ATP [cytosol] + H2O [cytosol] -> ADP [cytosol] + L-alanyl-L-leucine [cytosol] + H+ [cytosol] + phosphate [cytosol] | several | - | - | -
L-alanyl-L-threonine diffusion extracellular to periplasm | L-alanyl-L-threonine [extracellular space] <-> L-alanyl-L-threonine [periplasm] | several | - | - | -
L-alanyl-L-threonine transport via ABC system, periplasmatic | L-alanyl-L-threonine [periplasm] + ATP [cytosol] + H2O [cytosol] -> ADP [cytosol] + L-alanyl-L-threonine [cytosol] + H+ [cytosol] + phosphate [cytosol] | several | - | - | -
D-alanine diffusion extracellular to periplasm | D-alanine [extracellular space] <-> D-alanine [periplasm] | several | - | - | -
D-Alanine Transport via Proton Symport, periplasmatic | D-alanine [periplasm] + H+ [periplasm] <-> D-alanine [cytosol] + H+ [cytosol] | several | - | - | -
L-alanine diffusion extracellular to periplasm | L-alanine [extracellular space] <-> L-alanine [periplasm] | several | - | - | -
Transport of Alanine via Pat4, periplasmatic | L-alanine [periplasm] <-> L-alanine [cytosol] | several | - | - | -
L-alanine transport in via proton symport, periplasmatic | L-alanine [periplasm] + H+ [periplasm] -> L-alanine [cytosol] + H+ [cytosol] | several | - | - | -
Allantoin diffusion extracellular to periplasm | Allantoin [extracellular space] <-> Allantoin [periplasm] | several | - | - | -
Allatoin transport in via proton symport, periplasmatic | Allantoin [periplasm] + H+ [periplasm] <-> Allantoin [cytosol] + H+ [cytosol] | several | - | - | -
4-Hydroxyalprazolam Glucuronide diffusion extracellular to periplasm | 4-Hydroxyalprazolam Glucuronide [extracellular space] <-> 4-Hydroxyalprazolam Glucuronide [periplasm] | several | - | - | -
Glucuronate transport in via proton symport 4-Hydroxyalprazolam Glucuronide, periplasmatic | 4-Hydroxyalprazolam Glucuronide [periplasm] + H+ [periplasm] -> 4-Hydroxyalprazolam Glucuronide [cytosol] + H+ [cytosol] | several | - | - | -
beta-glucuronidase reaction product export 4-Hydroxyalprazolam, periplasmatic | 4-Hydroxyalprazolam [cytosol] -> 4-Hydroxyalprazolam [periplasm] | several | - | - | -
4-Hydroxyalprazolam diffusion extracellular to periplasm | 4-Hydroxyalprazolam [extracellular space] <-> 4-Hydroxyalprazolam [periplasm] | several | - | - | -
Alpha-Hydroxyalprazolam Glucuronide diffusion extracellular to periplasm | Alpha-Hydroxyalprazolam Glucuronide [extracellular space] <-> Alpha-Hydroxyalprazolam Glucuronide [periplasm] | several | - | - | -
Glucuronate transport in via proton symport Alpha-Hydroxyalprazolam Glucuronide, periplasmatic | Alpha-Hydroxyalprazolam Glucuronide [periplasm] + H+ [periplasm] -> Alpha-Hydroxyalprazolam Glucuronide [cytosol] + H+ [cytosol] | several | - | - | -
beta-glucuronidase reaction product export Alpha-Hydroxyalprazolam, periplasmatic | Alpha-Hydroxyalprazolam [cytosol] -> Alpha-Hydroxyalprazolam [periplasm] | several | - | - | -
Alpha-Hydroxyalprazolam diffusion extracellular to periplasm | Alpha-Hydroxyalprazolam [extracellular space] <-> Alpha-Hydroxyalprazolam [periplasm] | several | - | - | -
Desmethylalfentanil Glucuronide (AM14 Glucuronide) diffusion extracellular to periplasm | Desmethylalfentanil Glucuronide (AM14 Glucuronide) [extracellular space] <-> Desmethylalfentanil Glucuronide (AM14 Glucuronide) [periplasm] | several | - | - | -
Glucuronate transport in via proton symport Desmethylalfentanil Glucuronide (AM14 Glucuronide), periplasmatic | Desmethylalfentanil Glucuronide (AM14 Glucuronide) [periplasm] + H+ [periplasm] -> Desmethylalfentanil Glucuronide (AM14 Glucuronide) [cytosol] + H+ [cytosol] | several | - | - | -
beta-glucuronidase reaction product export Desmethylalfentanil (AM14), periplasmatic | Desmethylalfentanil (AM14) [cytosol] -> Desmethylalfentanil (AM14) [periplasm] | several | - | - | -
Desmethylalfentanil (AM14) diffusion extracellular to periplasm | Desmethylalfentanil (AM14) [extracellular space] <-> Desmethylalfentanil (AM14) [periplasm] | several | - | - | -
beta-glucuronidase reaction product export AM1c (cyclosporine), periplasmatic | AM1c (cyclosporine) [cytosol] -> AM1c (cyclosporine) [periplasm] | several | - | - | -
AM1c (cyclosporine) diffusion extracellular to periplasm | AM1c (cyclosporine) [extracellular space] <-> AM1c (cyclosporine) [periplasm] | several | - | - | -
AM1c-glucuronide (cyclosporine) diffusion extracellular to periplasm | AM1c-glucuronide (cyclosporine) [extracellular space] <-> AM1c-glucuronide (cyclosporine) [periplasm] | several | - | - | -
Glucuronate transport in via proton symport AM1c-glucuronide (cyclosporine), periplasmatic | AM1c-glucuronide (cyclosporine) [periplasm] + H+ [periplasm] -> AM1c-glucuronide (cyclosporine) [cytosol] + H+ [cytosol] | several | - | - | -
N-(4-Hydroxyphenyl)Propanamide Glucuronide (AM5 Glucuronide) diffusion extracellular to periplasm | N-(4-Hydroxyphenyl)Propanamide Glucuronide (AM5 Glucuronide) [extracellular space] <-> N-(4-Hydroxyphenyl)Propanamide Glucuronide (AM5 Glucuronide) [periplasm] | several | - | - | -
Glucuronate transport in via proton symport N-(4-Hydroxyphenyl)Propanamide Glucuronide (AM5 Glucuronide), periplasmatic | N-(4-Hydroxyphenyl)Propanamide Glucuronide (AM5 Glucuronide) [periplasm] + H+ [periplasm] -> N-(4-Hydroxyphenyl)Propanamide Glucuronide (AM5 Glucuronide) [cytosol] + H+ [cytosol] | several | - | - | -
beta-glucuronidase reaction product export N-(4-Hydroxyphenyl)Propanamide (AM5), periplasmatic | N-(4-Hydroxyphenyl)Propanamide (AM5) [cytosol] -> N-(4-Hydroxyphenyl)Propanamide (AM5) [periplasm] | several | - | - | -
N-(4-Hydroxyphenyl)Propanamide (AM5) diffusion extracellular to periplasm | N-(4-Hydroxyphenyl)Propanamide (AM5) [extracellular space] <-> N-(4-Hydroxyphenyl)Propanamide (AM5) [periplasm] | several | - | - | -
Desmethylnoralfentanil Glucuronide (AM6 Glucuronide) diffusion extracellular to periplasm | Desmethylnoralfentanil Glucuronide (AM6 Glucuronide) [extracellular space] <-> Desmethylnoralfentanil Glucuronide (AM6 Glucuronide) [periplasm] | several | - | - | -
Glucuronate transport in via proton symport Desmethylnoralfentanil Glucuronide (AM6 Glucuronide), periplasmatic | Desmethylnoralfentanil Glucuronide (AM6 Glucuronide) [periplasm] + H+ [periplasm] -> Desmethylnoralfentanil Glucuronide (AM6 Glucuronide) [cytosol] + H+ [cytosol] | several | - | - | -
beta-glucuronidase reaction product export Desmethylnoralfentanil (AM6), periplasmatic | Desmethylnoralfentanil (AM6) [cytosol] -> Desmethylnoralfentanil (AM6) [periplasm] | several | - | - | -
Desmethylnoralfentanil (AM6) diffusion extracellular to periplasm | Desmethylnoralfentanil (AM6) [extracellular space] <-> Desmethylnoralfentanil (AM6) [periplasm] | several | - | - | -
Carboxylamiodarone Glucuronide (M19) diffusion extracellular to periplasm | Carboxylamiodarone Glucuronide (M19) [extracellular space] <-> Carboxylamiodarone Glucuronide (M19) [periplasm] | several | - | - | -
Glucuronate transport in via proton symport Carboxylamiodarone Glucuronide (M19), periplasmatic | Carboxylamiodarone Glucuronide (M19) [periplasm] + H+ [periplasm] -> Carboxylamiodarone Glucuronide (M19) [cytosol] + H+ [cytosol] | several | - | - | -
beta-glucuronidase reaction product export Carboxylamiodarone (M12), periplasmatic | Carboxylamiodarone (M12) [cytosol] -> Carboxylamiodarone (M12) [periplasm] | several | - | - | -
Carboxylamiodarone (M12) diffusion extracellular to periplasm | Carboxylamiodarone (M12) [extracellular space] <-> Carboxylamiodarone (M12) [periplasm] | several | - | - | -
Amiodarone Glucuronide (M16) diffusion extracellular to periplasm | Amiodarone Glucuronide (M16) [extracellular space] <-> Amiodarone Glucuronide (M16) [periplasm] | several | - | - | -
Glucuronate transport in via proton symport Amiodarone Glucuronide (M16), periplasmatic | Amiodarone Glucuronide (M16) [periplasm] + H+ [periplasm] -> Amiodarone Glucuronide (M16) [cytosol] + H+ [cytosol] | several | - | - | -
beta-glucuronidase reaction product export Amiodarone, periplasmatic | Amiodarone [cytosol] -> Amiodarone [periplasm] | several | - | - | -
Amiodarone diffusion extracellular to periplasm | Amiodarone [extracellular space] <-> Amiodarone [periplasm] | several | - | - | -
Amantadine M6 Glucuronide diffusion extracellular to periplasm | Amantadine M6 Glucuronide [extracellular space] <-> Amantadine M6 Glucuronide [periplasm] | several | - | - | -
Glucuronate transport in via proton symport Amantadine M6 Glucuronide, periplasmatic | Amantadine M6 Glucuronide [periplasm] + H+ [periplasm] -> Amantadine M6 Glucuronide [cytosol] + H+ [cytosol] | several | - | - | -
beta-glucuronidase reaction product export Oxidation Product Of M3 M6, periplasmatic | Oxidation Product Of M3 M6 [cytosol] -> Oxidation Product Of M3 M6 [periplasm] | several | - | - | -
Oxidation Product Of M3 M6 diffusion extracellular to periplasm | Oxidation Product Of M3 M6 [extracellular space] <-> Oxidation Product Of M3 M6 [periplasm] | several | - | - | -
4-Aminobenzoylglycine Glucuronide diffusion extracellular to periplasm | 4-Aminobenzoylglycine Glucuronide [extracellular space] <-> 4-Aminobenzoylglycine Glucuronide [periplasm] | several | - | - | -
Glucuronate transport in via proton symport 4-Aminobenzoylglycine Glucuronide, periplasmatic | 4-Aminobenzoylglycine Glucuronide [periplasm] + H+ [periplasm] -> 4-Aminobenzoylglycine Glucuronide [cytosol] + H+ [cytosol] | several | - | - | -
beta-glucuronidase reaction product export 4-Aminobenzoylglycine, periplasmatic | 4-Aminobenzoylglycine [cytosol] -> 4-Aminobenzoylglycine [periplasm] | several | - | - | -
4-Aminobenzoylglycine diffusion extracellular to periplasm | 4-Aminobenzoylglycine [extracellular space] <-> 4-Aminobenzoylglycine [periplasm] | several | - | - | -
7-Amino Nitrozepam diffusion extracellular to periplasm | 7-Amino Nitrozepam [extracellular space] <-> 7-Amino Nitrozepam [periplasm] | several | - | - | -
L-arabinose diffusion extracellular to periplasm | L-arabinose [extracellular space] <-> L-arabinose [periplasm] | several | - | - | -
L-arabinose transport via ABC system, periplasmatic | L-arabinose [periplasm] + ATP [cytosol] + H2O [cytosol] -> ADP [cytosol] + L-arabinose [cytosol] + H+ [cytosol] + phosphate [cytosol] | several | 3.6.3.17 | - | -
L-arabinose transport via proton symport, periplasmatic | L-arabinose [periplasm] + H+ [periplasm] <-> L-arabinose [cytosol] + H+ [cytosol] | several | - | - | -
Arbutin diffusion extracellular to periplasm | Arbutin [extracellular space] <-> Arbutin [periplasm] | several | - | - | -
arbutin transport via PEP:Pyr PTS, periplasmatic | Arbutin [periplasm] + Phosphoenolpyruvate [cytosol] -> Arbutin 6-phosphate [cytosol] + Pyruvate [cytosol] | several | - | - | -
L-arginine diffusion extracellular to periplasm | L-arginine [extracellular space] <-> L-arginine [periplasm] | several | - | - | -
Y+Lat2 Utilized Transport, periplasmatic | L-arginine [periplasm] + Ornithine [cytosol] <-> L-arginine [cytosol] + Ornithine [periplasm] | several | - | - | -
ornithine transport via ABC system, periplasmatic | ATP [cytosol] + H2O [cytosol] + Ornithine [periplasm] -> ADP [cytosol] + H+ [cytosol] + Ornithine [cytosol] + phosphate [cytosol] | several | 3.6.3.21 | - | -
putrescine/ornithine antiporter, periplasmatic | Ornithine [cytosol] + Putrescine [periplasm] <-> Ornithine [periplasm] + Putrescine [cytosol] | several | - | - | -
Ornithine diffusion extracellular to periplasm | Ornithine [extracellular space] <-> Ornithine [periplasm] | several | - | - | -
putrescine excretion (cytosol to extracellular), periplasmatic | Putrescine [cytosol] -> Putrescine [periplasm] | several | - | - | -
Putrescine-ABC transport, periplasmatic | ATP [cytosol] + H2O [cytosol] + Putrescine [periplasm] -> ADP [cytosol] + H+ [cytosol] + phosphate [cytosol] + Putrescine [cytosol] | several | 3.6.3.31 | - | -
putrescine transport in via proton symport, periplasmatic | H+ [periplasm] + Putrescine [periplasm] -> H+ [cytosol] + Putrescine [cytosol] | several | - | - | -
Putrescine diffusion extracellular to periplasm | Putrescine [extracellular space] <-> Putrescine [periplasm] | several | - | - | -
L-asparagine diffusion extracellular to periplasm | L-asparagine [extracellular space] <-> L-asparagine [periplasm] | several | - | - | -
L-asparagine reversible transport via proton symport, periplasmatic | L-asparagine [periplasm] + H+ [periplasm] <-> L-asparagine [cytosol] + H+ [cytosol] | several | - | - | -
arsenite diffusion extracellular to periplasm | arsenite [extracellular space] <-> arsenite [periplasm] | several | - | - | -
arsenite transport via diffusion, periplasmatic | arsenite [periplasm] <-> arsenite [cytosol] | several | - | - | -
arsenate diffusion extracellular to periplasm | arsenate [extracellular space] <-> arsenate [periplasm] | several | - | - | -
Arsenate transport via permease, periplasmatic | arsenate [periplasm] <-> arsenate [cytosol] | several | - | - | -
L-aspartate diffusion extracellular to periplasm | L-aspartate [extracellular space] <-> L-aspartate [periplasm] | several | - | - | -
L-aspartate transport via ABC system, periplasmatic | L-aspartate [periplasm] + ATP [cytosol] + H2O [cytosol] -> ADP [cytosol] + L-aspartate [cytosol] + H+ [cytosol] + phosphate [cytosol] | several | 3.6.3.21 | - | -
Aspartate transport via proton symport (2 H) irreversible, periplasmatic | L-aspartate [periplasm] + 2 H+ [periplasm] -> L-aspartate [cytosol] + 2 H+ [cytosol] | several | - | - | -
L-asparate transport via proton symport (3 H), periplasmatic | L-aspartate [periplasm] + 3 H+ [periplasm] -> L-aspartate [cytosol] + 3 H+ [cytosol] | several | - | - | -
beta-glucuronidase reaction product export atorvastatin-acid, periplasmatic | atorvastatin-acid [cytosol] -> atorvastatin-acid [periplasm] | several | - | - | -
atorvastatin-acid diffusion extracellular to periplasm | atorvastatin-acid [extracellular space] <-> atorvastatin-acid [periplasm] | several | - | - | -
atorvastatin-acyl-glucuronide / G2 diffusion extracellular to periplasm | atorvastatin-acyl-glucuronide / G2 [extracellular space] <-> atorvastatin-acyl-glucuronide / G2 [periplasm] | several | - | - | -
Glucuronate transport in via proton symport atorvastatin-acyl-glucuronide / G2, periplasmatic | atorvastatin-acyl-glucuronide / G2 [periplasm] + H+ [periplasm] -> atorvastatin-acyl-glucuronide / G2 [cytosol] + H+ [cytosol] | several | - | - | -
atorvastatin-ether-glucuronide -G1 diffusion extracellular to periplasm | atorvastatin-ether-glucuronide -G1 [extracellular space] <-> atorvastatin-ether-glucuronide -G1 [periplasm] | several | - | - | -
Glucuronate transport in via proton symport atorvastatin-ether-glucuronide -G1, periplasmatic | atorvastatin-ether-glucuronide -G1 [periplasm] + H+ [periplasm] -> atorvastatin-ether-glucuronide -G1 [cytosol] + H+ [cytosol] | several | - | - | -
atorvastatin-lactone-ether-glucuronide / G3 diffusion extracellular to periplasm | atorvastatin-lactone-ether-glucuronide / G3 [extracellular space] <-> atorvastatin-lactone-ether-glucuronide / G3 [periplasm] | several | - | - | -
Glucuronate transport in via proton symport atorvastatin-lactone-ether-glucuronide / G3, periplasmatic | atorvastatin-lactone-ether-glucuronide / G3 [periplasm] + H+ [periplasm] -> atorvastatin-lactone-ether-glucuronide / G3 [cytosol] + H+ [cytosol] | several | - | - | -
beta-glucuronidase reaction product export atorvastatin-lactone, periplasmatic | atorvastatin-lactone [cytosol] -> atorvastatin-lactone [periplasm] | several | - | - | -
atorvastatin-lactone diffusion extracellular to periplasm | atorvastatin-lactone [extracellular space] <-> atorvastatin-lactone [periplasm] | several | - | - | -
Bis-(P-Hydroxy-Phenyl)-Pyridyl-2-Methane Glucuronide diffusion extracellular to periplasm | Bis-(P-Hydroxy-Phenyl)-Pyridyl-2-Methane Glucuronide [extracellular space] <-> Bis-(P-Hydroxy-Phenyl)-Pyridyl-2-Methane Glucuronide [periplasm] | several | - | - | -
Glucuronate transport in via proton symport Bis-(P-Hydroxy-Phenyl)-Pyridyl-2-Methane Glucuronide, periplasmatic | Bis-(P-Hydroxy-Phenyl)-Pyridyl-2-Methane Glucuronide [periplasm] + H+ [periplasm] -> Bis-(P-Hydroxy-Phenyl)-Pyridyl-2-Methane Glucuronide [cytosol] + H+ [cytosol] | several | - | - | -
beta-glucuronidase reaction product export (Bis-(P-Hydroxyphenyl)-Pyridyl-2-Methane, periplasmatic | (Bis-(P-Hydroxyphenyl)-Pyridyl-2-Methane [cytosol] -> (Bis-(P-Hydroxyphenyl)-Pyridyl-2-Methane [periplasm] | several | - | - | -
(Bis-(P-Hydroxyphenyl)-Pyridyl-2-Methane diffusion extracellular to periplasm | (Bis-(P-Hydroxyphenyl)-Pyridyl-2-Methane [extracellular space] <-> (Bis-(P-Hydroxyphenyl)-Pyridyl-2-Methane [periplasm] | several | - | - | -
beta-glucuronidase reaction product export BILR 355, periplasmatic | BILR 355 [cytosol] -> BILR 355 [periplasm] | several | - | - | -
BILR 355 diffusion extracellular to periplasm | BILR 355 [extracellular space] <-> BILR 355 [periplasm] | several | - | - | -
BILR M10 diffusion extracellular to periplasm | BILR M10 [extracellular space] <-> BILR M10 [periplasm] | several | - | - | -
Glucuronate transport in via proton symport BILR M10, periplasmatic | BILR M10 [periplasm] + H+ [periplasm] -> BILR M10 [cytosol] + H+ [cytosol] | several | - | - | -
BILR M12 diffusion extracellular to periplasm | BILR M12 [extracellular space] <-> BILR M12 [periplasm] | several | - | - | -
Glucuronate transport in via proton symport BILR M12, periplasmatic | BILR M12 [periplasm] + H+ [periplasm] -> BILR M12 [cytosol] + H+ [cytosol] | several | - | - | -
beta-glucuronidase reaction product export BILR M14, periplasmatic | BILR M14 [cytosol] -> BILR M14 [periplasm] | several | - | - | -
BILR M14 diffusion extracellular to periplasm | BILR M14 [extracellular space] <-> BILR M14 [periplasm] | several | - | - | -
BILR M15 diffusion extracellular to periplasm | BILR M15 [extracellular space] <-> BILR M15 [periplasm] | several | - | - | -
Glucuronate transport in via proton symport BILR M15, periplasmatic | BILR M15 [periplasm] + H+ [periplasm] -> BILR M15 [cytosol] + H+ [cytosol] | several | - | - | -
BILR M16 diffusion extracellular to periplasm | BILR M16 [extracellular space] <-> BILR M16 [periplasm] | several | - | - | -
Glucuronate transport in via proton symport BILR M16, periplasmatic | BILR M16 [periplasm] + H+ [periplasm] -> BILR M16 [cytosol] + H+ [cytosol] | several | - | - | -
beta-glucuronidase reaction product export BILR M7, periplasmatic | BILR M7 [cytosol] -> BILR M7 [periplasm] | several | - | - | -
BILR M7 diffusion extracellular to periplasm | BILR M7 [extracellular space] <-> BILR M7 [periplasm] | several | - | - | -
Bosentan Glucuronide diffusion extracellular to periplasm | Bosentan Glucuronide [extracellular space] <-> Bosentan Glucuronide [periplasm] | several | - | - | -
Glucuronate transport in via proton symport Bosentan Glucuronide, periplasmatic | Bosentan Glucuronide [periplasm] + H+ [periplasm] -> Bosentan Glucuronide [cytosol] + H+ [cytosol] | several | - | - | -
beta-glucuronidase reaction product export Bosentan, periplasmatic | Bosentan [cytosol] -> Bosentan [periplasm] | several | - | - | -
Bosentan diffusion extracellular to periplasm | Bosentan [extracellular space] <-> Bosentan [periplasm] | several | - | - | -
Biotin diffusion extracellular to periplasm | Biotin [extracellular space] <-> Biotin [periplasm] | several | - | - | -
Biotin uptake via permease (reversible), periplasmatic | Biotin [periplasm] <-> Biotin [cytosol] | several | - | - | -
butanesulfonate diffusion extracellular to periplasm | butanesulfonate [extracellular space] <-> butanesulfonate [periplasm] | several | - | - | -
butanesulfonate transport via ABC system, periplasmatic | ATP [cytosol] + butanesulfonate [periplasm] + H2O [cytosol] -> ADP [cytosol] + butanesulfonate [cytosol] + H+ [cytosol] + phosphate [cytosol] | several | - | - | -
Benzamide transport via proton symport, periplasm | Benzamide [periplasm] + H+ [periplasm] <-> Benzamide [cytosol] + H+ [cytosol] | several | - | - | -
Benzoic Acid Glucuronide diffusion extracellular to periplasm | Benzoic Acid Glucuronide [extracellular space] <-> Benzoic Acid Glucuronide [periplasm] | several | - | - | -
Glucuronate transport in via proton symport Benzoic Acid Glucuronide, periplasmatic | Benzoic Acid Glucuronide [periplasm] + H+ [periplasm] -> Benzoic Acid Glucuronide [cytosol] + H+ [cytosol] | several | - | - | -
beta-glucuronidase reaction product export Benzoate, periplasmatic | benzoate [cytosol] -> benzoate [periplasm] | several | - | - | -
benzoate diffusion extracellular to periplasm | benzoate [extracellular space] <-> benzoate [periplasm] | several | - | - | -
chenodeoxycholate diffusion extracellular to periplasm | chenodeoxycholate [extracellular space] <-> chenodeoxycholate [periplasm] | several | - | - | -
Bile acid transport, chenodeoxycholate, periplasmatic | chenodeoxycholate [periplasm] + H+ [periplasm] <-> chenodeoxycholate [cytosol] + H+ [cytosol] | several | - | - | -
calcium(2+) diffusion extracellular to periplasm | calcium(2+) [extracellular space] <-> calcium(2+) [periplasm] | several | 3.6.3.8 | - | -
Calcium transport via proton antiport, irreversible, periplasmatic | calcium(2+) [periplasm] + H+ [cytosol] -> calcium(2+) [cytosol] + H+ [periplasm] | several | - | - | -
S-carboxy ibuprofen glucuronide diffusion extracellular to periplasm | S-carboxy ibuprofen glucuronide [extracellular space] <-> S-carboxy ibuprofen glucuronide [periplasm] | several | - | - | -
Glucuronate transport in via proton symport (in),S-carboxy ibuprofen glucuronide, periplasmatic | S-carboxy ibuprofen glucuronide [periplasm] + H+ [periplasm] -> S-carboxy ibuprofen glucuronide [cytosol] + H+ [cytosol] | several | - | - | -
beta-glucuronidase reaction product export,S-carboxy ibuprofen, periplasmatic | S-carboxy ibuprofen [cytosol] -> S-carboxy ibuprofen [periplasm] | several | - | - | -
S-carboxy ibuprofen diffusion extracellular to periplasm | S-carboxy ibuprofen [extracellular space] <-> S-carboxy ibuprofen [periplasm] | several | - | - | -
Cob(I)alamin diffusion extracellular to periplasm | Cob(I)alamin [extracellular space] <-> Cob(I)alamin [periplasm] | several | - | - | -
Cob(1)alamin transport via ABC system, periplasmatic | ATP [cytosol] + Cob(I)alamin [periplasm] + H2O [cytosol] -> ADP [cytosol] + Cob(I)alamin [cytosol] + H+ [cytosol] + phosphate [cytosol] | several | 3.6.3.33 | - | -
Cobalamin secretion, periplasmatic | Cob(I)alamin [cytosol] -> Cob(I)alamin [periplasm] | several | - | - | -
Cob(II)alamin diffusion extracellular to periplasm | Cob(II)alamin [extracellular space] <-> Cob(II)alamin [periplasm] | several | - | - | -
Cob(II)alamin transport via ABC system, periplasmatic | ATP [cytosol] + Cob(II)alamin [periplasm] + H2O [cytosol] -> ADP [cytosol] + Cob(II)alamin [cytosol] + H+ [cytosol] + phosphate [cytosol] | several | - | - | -
Carbamazepine Glucuronide diffusion extracellular to periplasm | Carbamazepine Glucuronide [extracellular space] <-> Carbamazepine Glucuronide [periplasm] | several | - | - | -
Glucuronate transport in via proton symport Carbamazepine Glucuronide, periplasmatic | Carbamazepine Glucuronide [periplasm] + H+ [periplasm] -> Carbamazepine Glucuronide [cytosol] + H+ [cytosol] | several | - | - | -
beta-glucuronidase reaction product export Carbamazepine, periplasmatic | Carbamazepine [cytosol] -> Carbamazepine [periplasm] | several | - | - | -
Carbamazepine diffusion extracellular to periplasm | Carbamazepine [extracellular space] <-> Carbamazepine [periplasm] | several | - | - | -
cadmium transport out via ABC system, periplasmatic | ATP [cytosol] + Cadmium [cytosol] + H2O [cytosol] -> ADP [cytosol] + Cadmium [periplasm] + H+ [cytosol] + phosphate [cytosol] | several | - | - | -
Cadmium diffusion extracellular to periplasm | Cadmium [extracellular space] <-> Cadmium [periplasm] | several | - | - | -
CD6168 Glucuronide diffusion extracellular to periplasm | CD6168 Glucuronide [extracellular space] <-> CD6168 Glucuronide [periplasm] | several | - | - | -
Glucuronate transport in via proton symport CD6168 Glucuronide, periplasmatic | CD6168 Glucuronide [periplasm] + H+ [periplasm] -> CD6168 Glucuronide [cytosol] + H+ [cytosol] | several | - | - | -
beta-glucuronidase reaction product export CD6168, periplasmatic | CD6168 [cytosol] -> CD6168 [periplasm] | several | - | - | -
CD6168 diffusion extracellular to periplasm | CD6168 [extracellular space] <-> CD6168 [periplasm] | several | - | - | -
cellobiose diffusion extracellular to periplasm | cellobiose [extracellular space] <-> cellobiose [periplasm] | several | - | - | -
cellobiose transport via PEPPyr PTS, periplasmatic | cellobiose [periplasm] + Phosphoenolpyruvate [cytosol] -> 6-Phospho-beta-D-glucosyl-(1,4)-D-glucose [cytosol] + Pyruvate [cytosol] | several | - | - | -
L-cysteinylglycine diffusion extracellular to periplasm | L-cysteinylglycine [extracellular space] <-> L-cysteinylglycine [periplasm] | several | - | - | -
L-cysteinylglycine transport via ABC system, periplasmatic | ATP [cytosol] + L-cysteinylglycine [periplasm] + H2O [cytosol] -> ADP [cytosol] + L-cysteinylglycine [cytosol] + H+ [cytosol] + phosphate [cytosol] | several | - | - | -
Chloramphenicol 3-Glucuronide diffusion extracellular to periplasm | Chloramphenicol 3-Glucuronide [extracellular space] <-> Chloramphenicol 3-Glucuronide [periplasm] | several | - | - | -
Glucuronate transport in via proton symport Chloramphenicol 3-Glucuronide, periplasmatic | Chloramphenicol 3-Glucuronide [periplasm] + H+ [periplasm] -> Chloramphenicol 3-Glucuronide [cytosol] + H+ [cytosol] | several | - | - | -
beta-glucuronidase reaction product export Chloramphenicol, periplasmatic | Chloramphenicol [cytosol] -> Chloramphenicol [periplasm] | several | - | - | -
Chloramphenicol diffusion extracellular to periplasm | Chloramphenicol [extracellular space] <-> Chloramphenicol [periplasm] | several | - | - | -
Cholate diffusion extracellular to periplasm | Cholate [extracellular space] <-> Cholate [periplasm] | several | - | - | -
Bile acid transport, cholate, periplasmatic | Cholate [periplasm] + H+ [periplasm] <-> Cholate [cytosol] + H+ [cytosol] | several | - | - | -
Choline diffusion extracellular to periplasm | Choline [extracellular space] <-> Choline [periplasm] | several | - | - | -
choline transport via proton symport, reversible, periplasmatic | Choline [periplasm] + H+ [periplasm] <-> Choline [cytosol] + H+ [cytosol] | several | - | - | -
Citrate diffusion extracellular to periplasm | Citrate [extracellular space] <-> Citrate [periplasm] | several | - | - | -
Citrate transport via succinate antiport, periplasmatic | Citrate [periplasm] + Succinate [cytosol] <-> Citrate [cytosol] + Succinate [periplasm] | several | - | - | -
succinate transport via proton symport (2 H), periplasmatic | 2 H+ [periplasm] + Succinate [periplasm] -> 2 H+ [cytosol] + Succinate [cytosol] | several | - | - | -
Succinate transport via diffusion, periplasmatic | Succinate [cytosol] <-> Succinate [periplasm] | several | - | - | -
Succintate transport via proton symport (3 H), periplasmatic | 3 H+ [periplasm] + Succinate [periplasm] -> 3 H+ [cytosol] + Succinate [cytosol] | several | - | - | -
Succinate diffusion extracellular to periplasm | Succinate [extracellular space] <-> Succinate [periplasm] | several | - | - | -
iron (III) dicitrate transport via ABC system, periplasmatic | ATP [cytosol] + 2 Citrate [periplasm] + Fe3+ [periplasm] + H2O [cytosol] -> ADP [cytosol] + 2 Citrate [cytosol] + Fe3+ [cytosol] + H+ [cytosol] + phosphate [cytosol] | several | - | - | -
Carboxycelecoxib Glucuronide diffusion extracellular to periplasm | Carboxycelecoxib Glucuronide [extracellular space] <-> Carboxycelecoxib Glucuronide [periplasm] | several | - | - | -
Glucuronate transport in via proton symport Carboxycelecoxib Glucuronide, periplasmatic | Carboxycelecoxib Glucuronide [periplasm] + H+ [periplasm] -> Carboxycelecoxib Glucuronide [cytosol] + H+ [cytosol] | several | - | - | -
beta-glucuronidase reaction product export Carboxycelecoxib, periplasmatic | Carboxycelecoxib [cytosol] -> Carboxycelecoxib [periplasm] | several | - | - | -
Carboxycelecoxib diffusion extracellular to periplasm | Carboxycelecoxib [extracellular space] <-> Carboxycelecoxib [periplasm] | several | - | - | -
Celecoxib Glucuronide diffusion extracellular to periplasm | Celecoxib Glucuronide [extracellular space] <-> Celecoxib Glucuronide [periplasm] | several | - | - | -
Glucuronate transport in via proton symport Celecoxib Glucuronide, periplasmatic | Celecoxib Glucuronide [periplasm] + H+ [periplasm] -> Celecoxib Glucuronide [cytosol] + H+ [cytosol] | several | - | - | -
beta-glucuronidase reaction product export Celecoxib, periplasmatic | Celecoxib [cytosol] -> Celecoxib [periplasm] | several | - | - | -
Celecoxib diffusion extracellular to periplasm | Celecoxib [extracellular space] <-> Celecoxib [periplasm] | several | - | - | -
beta-glucuronidase reaction product export Clopidogrel Carboxylic Acid, periplasmatic | Clopidogrel Carboxylic Acid [cytosol] -> Clopidogrel Carboxylic Acid [periplasm] | several | - | - | -
Clopidogrel Carboxylic Acid diffusion extracellular to periplasm | Clopidogrel Carboxylic Acid [extracellular space] <-> Clopidogrel Carboxylic Acid [periplasm] | several | - | - | -
Clopidogrel Acyl-Beta-D-Glucuronide diffusion extracellular to periplasm | Clopidogrel Acyl-Beta-D-Glucuronide [extracellular space] <-> Clopidogrel Acyl-Beta-D-Glucuronide [periplasm] | several | - | - | -
Glucuronate transport in via proton symport Clopidogrel Acyl-Beta-D-Glucuronide, periplasmatic | Clopidogrel Acyl-Beta-D-Glucuronide [periplasm] + H+ [periplasm] -> Clopidogrel Acyl-Beta-D-Glucuronide [cytosol] + H+ [cytosol] | several | - | - | -
Chloride diffusion extracellular to periplasm | Chloride [extracellular space] <-> Chloride [periplasm] | several | - | - | -
Major Facilitator(MFS) TCDB:2.A.1.14.6, periplasmatic | Chloride [periplasm] <-> Chloride [cytosol] | several | - | - | -
carbon dioxide diffusion extracellular to periplasm | CO2 [extracellular space] <-> CO2 [periplasm] | several | - | - | -
CO2 Transporter via Diffusion, periplasmatic | CO2 [periplasm] <-> CO2 [cytosol] | several | - | - | -
Co2+ diffusion extracellular to periplasm | Co2+ [extracellular space] <-> Co2+ [periplasm] | several | - | - | -
cobalt transport in/out via permease (no H+), periplasmatic | Co2+ [cytosol] <-> Co2+ [periplasm] | several | - | - | -
L-Carnitine diffusion extracellular to periplasm | L-Carnitine [extracellular space] <-> L-Carnitine [periplasm] | several | - | - | -
Carnitine/butyrobetaine antiporter, periplasmatic | L-Carnitine [periplasm] + gamma-butyrobetaine [cytosol] <-> L-Carnitine [cytosol] + gamma-butyrobetaine [periplasm] | several | - | - | -
gamma-butyrobetaine diffusion extracellular to periplasm | gamma-butyrobetaine [extracellular space] <-> gamma-butyrobetaine [periplasm] | several | - | - | -
beta-glucuronidase reaction product export cerivastatin-M1, periplasmatic | cerivastatin-M1 [cytosol] -> cerivastatin-M1 [periplasm] | several | - | - | -
cerivastatin-M1 diffusion extracellular to periplasm | cerivastatin-M1 [extracellular space] <-> cerivastatin-M1 [periplasm] | several | - | - | -
beta-glucuronidase reaction product export cerivastatin-M23, periplasmatic | cerivastatin-M23 [cytosol] -> cerivastatin-M23 [periplasm] | several | - | - | -
cerivastatin-M23 diffusion extracellular to periplasm | cerivastatin-M23 [extracellular space] <-> cerivastatin-M23 [periplasm] | several | - | - | -
cytosine diffusion extracellular to periplasm | cytosine [extracellular space] <-> cytosine [periplasm] | several | - | - | -
cytosine transport in via proton symport, periplasmatic | cytosine [periplasm] + H+ [periplasm] -> cytosine [cytosol] + H+ [cytosol] | several | - | - | -
crotonobetaine diffusion extracellular to periplasm | crotonobetaine [extracellular space] <-> crotonobetaine [periplasm] | several | - | - | -
Crotonobetaine transport, periplasmatic | crotonobetaine [cytosol] -> crotonobetaine [periplasm] | several | - | - | -
Cu2+ diffusion extracellular to periplasm | Cu2+ [extracellular space] <-> Cu2+ [periplasm] | several | - | - | -
Copper transport via ABC system, periplasmatic | ATP [cytosol] + Cu2+ [periplasm] + H2O [cytosol] -> ADP [cytosol] + Cu2+ [cytosol] + H+ [cytosol] + phosphate [cytosol] | several | - | - | -